# Cardiolipin Biosynthesis CL(13:0/i-15:0/18:2(9Z,11Z)/i-22:0) (SMP0197808)

Organism: Homo sapiens
Category: Metabolite Pathway / Metabolic

## Description
Cardiolipin (CL) is an important component of the inner mitochondrial membrane where it constitutes about 20% of the total lipid composition. It is essential for the optimal function of numerous enzymes that are involved in mitochondrial energy metabolism (Wikipedia). Cardiolipin biosynthesis occurs mainly in the mitochondria, but there also exists an alternative synthesis route for CDP-diacylglycerol that takes place in the endoplasmic reticulum. This second route may supplement this pathway. All membrane-localized enzymes are coloured dark green in the image. First, dihydroxyacetone phosphate (or glycerone phosphate) from glycolysis is used by the cytosolic enzyme glycerol-3-phosphate dehydrogenase [NAD(+)] to synthesize sn-glycerol 3-phosphate. Second, the mitochondrial outer membrane enzyme glycerol-3-phosphate acyltransferase esterifies an acyl-group to the sn-1 position of sn-glycerol 3-phosphate to form 1-acyl-sn-glycerol 3-phosphate (lysophosphatidic acid or LPA). Third, the enzyme 1-acyl-sn-glycerol-3-phosphate acyltransferase converts LPA into phosphatidic acid (PA or 1,2-diacyl-sn-glycerol 3-phosphate) by esterifying an acyl-group to the sn-2 position of the glycerol backbone. PA is then transferred to the inner mitochondrial membrane to continue cardiolipin synthesis. Fourth, magnesium-dependent phosphatidate cytidylyltransferase catalyzes the conversion of PA into CDP-diacylglycerol. Fifth, CDP-diacylglycerol--glycerol-3-phosphate 3-phosphatidyltransferase synthesizes phosphatidylglycerophosphate (PGP). Sixth, phosphatidylglycerophosphatase and protein-tyrosine phosphatase dephosphorylates PGP to form phosphatidylglycerol (PG). Last, cardiolipin synthase catalyzes the synthesis of cardiolipin by transferring a phosphatidyl group from a second CDP-diacylglycerol to PG. It requires a divalent metal cation cofactor.

## Reactions among these elements
1. Dihydroxyacetone phosphate + NADH => Glycerol 3-phosphate + NAD; catalysed by Glycerol-3-phosphate dehydrogenase [NAD(+)], cytoplasmic (GPD1)

## Proteins
Glycerol-3-phosphate dehydrogenase [NAD(+)], cytoplasmic (GPD1, P21695); 1-Acyl-sn-glycerol-3-phosphate acyltransferase epsilon (AGPAT5, Q9NUQ2); Phosphatidate cytidylyltransferase 2 (CDS2, O95674); CDP-diacylglycerol--glycerol-3-phosphate 3-phosphatidyltransferase, mitochondrial (PGS1, Q32NB8); Phosphatidylglycerophosphatase and protein-tyrosine phosphatase 1 (PTPMT1, Q8WUK0); Cardiolipin synthase (CRLS1, Q9UJA2); Glycerol-3-phosphate acyltransferase

## Genes in the diagram
GPAM

## Metabolites
CDP-DG(18:2(9Z,11Z)/i-22:0); Coenzyme A; Cytidine monophosphate; Cytidine triphosphate; Dihydroxyacetone phosphate; Glycerol 3-phosphate; Hydrogen Ion; Isopentadecanoyl-CoA; NAD; NADH; PG(16:0/16:0); Phosphate; Pyrophosphate; Tridecanoyl-CoA; Water

## References
PMID 16678169, PMID 21173190, PMID 22409430, PMID 18238778, PMID 24549054, PMID 7772607, PMID 14702039, PMID 17974005